A KEGG organism pathway
Organism: Staphylococcus aureus subsp. aureus M013 (CA-MRSA) (Prokaryotes > Bacteria > Bacilli > Staphylococcus)
Projected from a reference pathway through KEGG orthologs, so not all of it need apply to this organism.
Only part of this genome's gene assignments is listed here.

Reaction sequence 1 (genes listed for only part of it)
1. Chorismate <=> Isochorismate. Reaction R01717.
2. Isochorismate => 2-Succinyl-5-enolpyruvyl-6-hydroxy-3-cyclohexene-1-carboxylate. Isochorismate + 2-Oxoglutarate <=> 2-Succinyl-5-enolpyruvyl-6-hydroxy-3-cyclohexene-1-carboxylate + CO2 (R08165, EC 2.2.1.9). Catalysed by 2-succinyl-5-enolpyruvyl-6-hydroxy-3-cyclohexene-1-carboxylate synthase: menD (M013TW_0973).
3. 2-Succinyl-5-enolpyruvyl-6-hydroxy-3-cyclohexene-1-carboxylate => (1R,6R)-6-Hydroxy-2-succinylcyclohexa-2,4-diene-1-carboxylate. 2-Succinyl-5-enolpyruvyl-6-hydroxy-3-cyclohexene-1-carboxylate <=> (1R,6R)-6-Hydroxy-2-succinylcyclohexa-2,4-diene-1-carboxylate + Pyruvate (R08166, EC 4.2.99.20). Catalysed by 2-succinyl-6-hydroxy-2,4-cyclohexadiene-1-carboxylate synthase: menH (M013TW_0974).
4. (1R,6R)-6-Hydroxy-2-succinylcyclohexa-2,4-diene-1-carboxylate => 2-Succinylbenzoate. 2-Succinylbenzoate + H2O <=> (1R,6R)-6-Hydroxy-2-succinylcyclohexa-2,4-diene-1-carboxylate (R04031, EC 4.2.1.113). Catalysed by o-succinylbenzoate synthase: menC (M013TW_1805).
5. 2-Succinylbenzoate => 2-Succinylbenzoyl-CoA. ATP + 2-Succinylbenzoate + CoA <=> AMP + Diphosphate + 2-Succinylbenzoyl-CoA (R04030, EC 6.2.1.26). Catalysed by o-succinylbenzoate---CoA ligase: menE (M013TW_1806).
6. 2-Succinylbenzoyl-CoA => 1,4-Dihydroxy-2-naphthoyl-CoA. 2-Succinylbenzoyl-CoA <=> 1,4-Dihydroxy-2-naphthoyl-CoA + H2O (R07263, EC 4.1.3.36). Catalysed by naphthoate synthase: menB (M013TW_0975).
7. 1,4-Dihydroxy-2-naphthoyl-CoA => 1,4-Dihydroxy-2-naphthoate. 1,4-Dihydroxy-2-naphthoyl-CoA + H2O <=> 1,4-Dihydroxy-2-naphthoate + CoA (R07262, EC 3.1.2.28). Catalysed by 1,4-dihydroxy-2-naphthoyl-CoA hydrolase: M013TW_0863.
8. 1,4-Dihydroxy-2-naphthoate + all-trans-Polyprenyl diphosphate => Demethylmenaquinol. Reaction R10757.
9. Demethylmenaquinol => Menaquinol. Reaction R09736.

Reaction sequence 2 (genes listed for only part of it)
1. GTP => 2,5-Diamino-6-(5-phospho-D-ribosylamino)pyrimidin-4(3H)-one. Reaction R00425.
2. 2,5-Diamino-6-(5-phospho-D-ribosylamino)pyrimidin-4(3H)-one => 5-Amino-6-(5'-phosphoribosylamino)uracil. 2,5-Diamino-6-(5-phospho-D-ribosylamino)pyrimidin-4(3H)-one + H2O <=> 5-Amino-6-(5'-phosphoribosylamino)uracil + Ammonia (R03459, EC 3.5.4.26). Catalysed by diaminohydroxyphosphoribosylaminopyrimidine deaminase / 5-amino-6-(5-phosphoribosylamino)uracil reductase: ribD (M013TW_1784).
3. 5-Amino-6-(5'-phosphoribosylamino)uracil => 5-Amino-6-(5'-phospho-D-ribitylamino)uracil. 5-Amino-6-(5'-phospho-D-ribitylamino)uracil + NADP+ <=> 5-Amino-6-(5'-phosphoribosylamino)uracil + NADPH + H+ (R03458, EC 1.1.1.193). Catalysed by diaminohydroxyphosphoribosylaminopyrimidine deaminase / 5-amino-6-(5-phosphoribosylamino)uracil reductase: ribD.
4. 5-Amino-6-(5'-phospho-D-ribitylamino)uracil => 5-Amino-6-(1-D-ribitylamino)uracil. 5-Amino-6-(5'-phospho-D-ribitylamino)uracil + H2O <=> 5-Amino-6-(1-D-ribitylamino)uracil + Orthophosphate (R07280, EC 3.1.3.104). Catalysed by 5-amino-6-(5-phospho-D-ribitylamino)uracil phosphatase: M013TW_0890.
5. New starting compound: D-Ribulose 5-phosphate => L-3,4-Dihydroxybutan-2-one 4-phosphate. Reaction R07281.
6. 5-Amino-6-(1-D-ribitylamino)uracil + L-3,4-Dihydroxybutan-2-one 4-phosphate => 6,7-Dimethyl-8-(D-ribityl)lumazine. Reaction R04457.
7. 6,7-Dimethyl-8-(D-ribityl)lumazine => Riboflavin. Reaction R00066.
8. Riboflavin => FMN. ATP + Riboflavin <=> ADP + FMN (R00549, EC 2.7.1.26). Catalysed by riboflavin kinase / FMN adenylyltransferase: ribF (M013TW_1212).
9. FMN => FAD. ATP + FMN <=> Diphosphate + FAD (R00161, EC 2.7.7.2). Catalysed by riboflavin kinase / FMN adenylyltransferase: ribF.

Reaction sequence 3 (genes listed for only part of it)
1. Pantothenate => D-4'-Phosphopantothenate. ATP + Pantothenate <=> ADP + D-4'-Phosphopantothenate (R03018, EC 2.7.1.33). Catalysed by type II pantothenate kinase: coaW (M013TW_2089).
2. D-4'-Phosphopantothenate => (R)-4'-Phosphopantothenoyl-L-cysteine. CTP + D-4'-Phosphopantothenate + L-Cysteine <=> CMP + Diphosphate + (R)-4'-Phosphopantothenoyl-L-cysteine (R04231, EC 6.3.2.5). Catalysed by phosphopantothenoylcysteine decarboxylase / phosphopantothenate---cysteine ligase: coaBC (M013TW_1149).
3. (R)-4'-Phosphopantothenoyl-L-cysteine => Pantetheine 4'-phosphate. (R)-4'-Phosphopantothenoyl-L-cysteine <=> Pantetheine 4'-phosphate + CO2 (R03269, EC 4.1.1.36). Catalysed by phosphopantothenoylcysteine decarboxylase / phosphopantothenate---cysteine ligase: coaBC.
4. Pantetheine 4'-phosphate => Dephospho-CoA. ATP + Pantetheine 4'-phosphate <=> Diphosphate + Dephospho-CoA (R03035, EC 2.7.7.3). Catalysed by pantetheine-phosphate adenylyltransferase: coaD (M013TW_1056).
5. Dephospho-CoA => CoA. Reaction R00130.

Reaction sequence 4 (genes listed for only part of it)
1. Pimelate => Pimeloyl-CoA. ATP + Pimelate + CoA <=> AMP + Diphosphate + Pimeloyl-CoA (R03209, EC 6.2.1.14). Catalysed by 6-carboxyhexanoate--CoA ligase: M013TW_2385.
2. Pimeloyl-CoA => 8-Amino-7-oxononanoate. Reaction R03210.
3. 8-Amino-7-oxononanoate => 7,8-Diaminononanoate. S-Adenosyl-L-methionine + 8-Amino-7-oxononanoate <=> S-Adenosyl-4-methylthio-2-oxobutanoate + 7,8-Diaminononanoate (R03231, EC 2.6.1.62). Catalysed by adenosylmethionine---8-amino-7-oxononanoate aminotransferase: bioA (M013TW_2388).
4. 7,8-Diaminononanoate => Dethiobiotin. ATP + 7,8-Diaminononanoate + CO2 <=> ADP + Orthophosphate + Dethiobiotin (R03182, EC 6.3.3.3). Catalysed by dethiobiotin synthetase: bioD (M013TW_2389).
5. Dethiobiotin => Biotin. Dethiobiotin + Sulfur donor + 2 S-Adenosyl-L-methionine + 2 e- + 2 H+ <=> Biotin + 2 L-Methionine + 2 5'-Deoxyadenosine (R01078, EC 2.8.1.6). Catalysed by biotin synthase: bioB (M013TW_2387).

Reaction sequence 5 (genes listed for only part of it)
1. Octanoyl-[acp] => [Glycine cleavage system H]-N6-octanoyl-L-lysine. Octanoyl-[acp] + Glycine cleavage system H <=> [Glycine cleavage system H]-N6-octanoyl-L-lysine + Acyl-carrier protein (R12428, EC 2.3.1.181). Catalysed by lipoyl(octanoyl) transferase: M013TW_1548.
2. [Glycine cleavage system H]-N6-octanoyl-L-lysine => Dihydrolipoylprotein. [Glycine cleavage system H]-N6-octanoyl-L-lysine + [Fe-S] cluster scaffold protein carrying a [4Fe-4S]2+ cluster + 2 S-Adenosyl-L-methionine + 2 Reduced [2Fe-2S] ferredoxin + 8 H+ <=> Dihydrolipoylprotein + [Fe-S] cluster scaffold protein + 2 Hydrogen sulfide + 4 Fe2+ + 2 L-Methionine + 2 5'-Deoxyadenosine + 2 Oxidized [2Fe-2S] ferredoxin (R12424, EC 2.8.1.8). Catalysed by lipoyl synthase: lipA (M013TW_0844).
3. Dihydrolipoylprotein => Enzyme N6-(dihydrolipoyl)lysine. Reaction R12432.

Reaction sequence 6 (genes listed for only part of it)
1. Malonyl-[acyl-carrier protein] => Malonyl-[acp] methyl ester. Reaction R09543.
2. Malonyl-[acp] methyl ester => 3-Ketoglutaryl-[acp] methyl ester. Malonyl-[acp] methyl ester + Malonyl-[acyl-carrier protein] <=> 3-Ketoglutaryl-[acp] methyl ester + CO2 + Acyl-carrier protein (R10115, EC 2.3.1.179). Catalysed by 3-oxoacyl-[acyl-carrier-protein] synthase II: fabF (M013TW_0906).
3. 3-Ketoglutaryl-[acp] methyl ester => 3-Hydroxyglutaryl-[acp] methyl ester. 3-Ketoglutaryl-[acp] methyl ester + NADPH + H+ <=> 3-Hydroxyglutaryl-[acp] methyl ester + NADP+ (R10116, EC 1.1.1.100). Catalysed by 3-oxoacyl-[acyl-carrier protein] reductase: fabG (M013TW_1169), M013TW_1222.
4. 3-Hydroxyglutaryl-[acp] methyl ester => Enoylglutaryl-[acp] methyl ester. 3-Hydroxyglutaryl-[acp] methyl ester <=> Enoylglutaryl-[acp] methyl ester + H2O (R10117, EC 4.2.1.59). Catalysed by 3-hydroxyacyl-[acyl-carrier-protein] dehydratase: fabZ (M013TW_2058).
5. Enoylglutaryl-[acp] methyl ester => Glutaryl-[acp] methyl ester. Enoylglutaryl-[acp] methyl ester + NADPH + H+ <=> Glutaryl-[acp] methyl ester + NADP+ (R10118, EC 1.3.1.10). Catalysed by enoyl-[acyl-carrier protein] reductase I: fabI (M013TW_0933).
6. Glutaryl-[acp] methyl ester => 3-Ketopimeloyl-[acp] methyl ester. Glutaryl-[acp] methyl ester + Malonyl-[acyl-carrier protein] <=> 3-Ketopimeloyl-[acp] methyl ester + CO2 + Acyl-carrier protein (R10119, EC 2.3.1.179). Catalysed by 3-oxoacyl-[acyl-carrier-protein] synthase II: fabF.
7. 3-Ketopimeloyl-[acp] methyl ester => 3-Hydroxypimeloyl-[acp] methyl ester. 3-Ketopimeloyl-[acp] methyl ester + NADPH + H+ <=> 3-Hydroxypimeloyl-[acp] methyl ester + NADP+ (R10120, EC 1.1.1.100). Catalysed by 3-oxoacyl-[acyl-carrier protein] reductase: fabG, M013TW_1222.
8. 3-Hydroxypimeloyl-[acp] methyl ester => Enoylpimeloyl-[acp] methyl ester. 3-Hydroxypimeloyl-[acp] methyl ester <=> Enoylpimeloyl-[acp] methyl ester + H2O (R10121, EC 4.2.1.59). Catalysed by 3-hydroxyacyl-[acyl-carrier-protein] dehydratase: fabZ.
9. Enoylpimeloyl-[acp] methyl ester => Pimeloyl-[acyl-carrier protein] methyl ester. Enoylpimeloyl-[acp] methyl ester + NADPH + H+ <=> Pimeloyl-[acyl-carrier protein] methyl ester + NADP+ (R10122, EC 1.3.1.10). Catalysed by enoyl-[acyl-carrier protein] reductase I: fabI.
10. Pimeloyl-[acyl-carrier protein] methyl ester => Pimeloyl-[acyl-carrier protein]. Reaction R09725.

Reaction sequence 7 (genes listed for only part of it)
1. L-Glutamate => L-Glutamyl-tRNA(Glu). Reaction R05578.
2. L-Glutamyl-tRNA(Glu) => (S)-4-Amino-5-oxopentanoate. Reaction R04109.
3. (S)-4-Amino-5-oxopentanoate => 5-Aminolevulinate. 5-Aminolevulinate <=> (S)-4-Amino-5-oxopentanoate (R02272, EC 5.4.3.8). Catalysed by glutamate-1-semialdehyde 2,1-aminomutase: M013TW_1898.
4. 5-Aminolevulinate => Porphobilinogen. 2 5-Aminolevulinate <=> Porphobilinogen + 2 H2O (R00036, EC 4.2.1.24). Catalysed by porphobilinogen synthase: hemB (M013TW_1682).
5. Porphobilinogen => Hydroxymethylbilane. 4 Porphobilinogen + H2O <=> Hydroxymethylbilane + 4 Ammonia (R00084, EC 2.5.1.61). Catalysed by hydroxymethylbilane synthase: hemC (M013TW_1684).
6. Hydroxymethylbilane => Uroporphyrinogen III. Reaction R03165.
7. Uroporphyrinogen III => Coproporphyrinogen III. Uroporphyrinogen III <=> Coproporphyrinogen III + 4 CO2 (R03197, EC 4.1.1.37). Catalysed by uroporphyrinogen decarboxylase: hemE (M013TW_1840).
8. Coproporphyrinogen III => Protoporphyrinogen IX. Reaction R03220 or R06895.
9. Protoporphyrinogen IX => Protoporphyrin. Reaction R03222 or R09489 or R12605.
10. Protoporphyrin => Heme. Protoporphyrin + Fe2+ <=> Heme + 2 H+ (R00310, EC 4.98.1.1). Catalysed by protoporphyrin/coproporphyrin ferrochelatase: hemH (M013TW_1839).

Further reactions
Uroporphyrinogen III => Precorrin 2. 2 S-Adenosyl-L-methionine + Uroporphyrinogen III <=> 2 S-Adenosyl-L-homocysteine + Precorrin 2 (R03194, EC 2.1.1.107). Catalysed by uroporphyrin-III C-methyltransferase: cobA (M013TW_2359).
Adenylyl-[sulfur-carrier protein] => Thiocarboxy-[sulfur-carrier protein]. [Enzyme]-S-sulfanylcysteine + Adenylyl-[sulfur-carrier protein] + Reduced acceptor <=> AMP + Thiocarboxy-[sulfur-carrier protein] + [Enzyme]-cysteine + Acceptor (R07461, EC 2.8.1.4). Catalysed by tRNA uracil 4-sulfurtransferase: thiI (M013TW_1728).
4-Amino-2-methyl-5-(phosphooxymethyl)pyrimidine => 4-Amino-5-hydroxymethyl-2-methylpyrimidine diphosphate. ATP + 4-Amino-2-methyl-5-(phosphooxymethyl)pyrimidine <=> ADP + 4-Amino-5-hydroxymethyl-2-methylpyrimidine diphosphate (R04509, EC 2.7.4.7). Catalysed by hydroxymethylpyrimidine/phosphomethylpyrimidine kinase: thiD (M013TW_2051).
Coproporphyrin III => Fe-coproporphyrin III. Fe-coproporphyrin III + 2 H+ <=> Coproporphyrin III + Fe2+ (R11329, EC 4.99.1.9). Catalysed by protoporphyrin/coproporphyrin ferrochelatase: hemH.
Nicotinate D-ribonucleotide => Deamino-NAD+. ATP + Nicotinate D-ribonucleotide <=> Diphosphate + Deamino-NAD+ (R03005, EC 2.7.7.18). Catalysed by nicotinate-nucleotide adenylyltransferase: nadD (M013TW_1608).
Deamino-NAD+ => NAD+. ATP + Deamino-NAD+ + Ammonia <=> AMP + Diphosphate + NAD+ (R00189, EC 6.3.1.5). Catalysed by NAD+ synthase: nadE (M013TW_1949).
7,8-Dihydroneopterin => 6-(Hydroxymethyl)-7,8-dihydropterin. 7,8-Dihydroneopterin <=> Glycolaldehyde + 6-(Hydroxymethyl)-7,8-dihydropterin (R03504, EC 4.1.2.25). Catalysed by 7,8-dihydroneopterin aldolase/epimerase/oxygenase: folB (M013TW_0487).
6-(Hydroxymethyl)-7,8-dihydropterin => Dihydropteroate. 6-(Hydroxymethyl)-7,8-dihydropterin + 4-Aminobenzoate <=> Dihydropteroate + H2O (R03066, EC 2.5.1.15). Catalysed by dihydropteroate synthase: folP (M013TW_0486).
6-Hydroxymethyl-7,8-dihydropterin diphosphate => Dihydropteroate. 6-Hydroxymethyl-7,8-dihydropterin diphosphate + 4-Aminobenzoate <=> Diphosphate + Dihydropteroate (R03067, EC 2.5.1.15). Catalysed by dihydropteroate synthase: folP.
D-Glucose 1-phosphate => UDP-glucose. UTP + D-Glucose 1-phosphate <=> Diphosphate + UDP-glucose (R00289, EC 2.7.7.9). Catalysed by UTP--glucose-1-phosphate uridylyltransferase: galU (M013TW_2466).
3-Methyl-2-oxobutanoic acid => 2-Dehydropantoate. 5,10-Methylenetetrahydrofolate + 3-Methyl-2-oxobutanoic acid + H2O <=> Tetrahydrofolate + 2-Dehydropantoate (R01226, EC 2.1.2.11). Catalysed by 3-methyl-2-oxobutanoate hydroxymethyltransferase: panB (M013TW_2576).
Thiamin monophosphate => Thiamine. Thiamin monophosphate + H2O <=> Thiamine + Orthophosphate (R02135, EC 3.1.3.1). Catalysed by alkaline phosphatase: M013TW_2606.
L-Glutamine => Carbamoyl phosphate. 2 ATP + L-Glutamine + HCO3- + H2O <=> 2 ADP + Orthophosphate + L-Glutamate + Carbamoyl phosphate (R00575, EC 6.3.5.5). Catalysed by carbamoyl-phosphate synthase large subunit: carB (M013TW_1138).
(S)-Dihydroorotate => Orotate. (S)-Dihydroorotate + Fumarate <=> Orotate + Succinate (R01867, EC 1.3.98.1). Catalysed by dihydroorotate dehydrogenase (fumarate): M013TW_2563.
Orotidine 5'-phosphate => UMP. Orotidine 5'-phosphate <=> UMP + CO2 (R00965, EC 4.1.1.23). Catalysed by orotidine-5'-phosphate decarboxylase: pyrF (M013TW_1139).
GTP => (8S)-3',8-Cyclo-7,8-dihydroguanosine 5'-triphosphate. GTP + S-Adenosyl-L-methionine + Reduced acceptor <=> (8S)-3',8-Cyclo-7,8-dihydroguanosine 5'-triphosphate + 5'-Deoxyadenosine + L-Methionine + Acceptor (R09394, EC 4.1.99.22). Catalysed by GTP 3',8-cyclase: moaA (M013TW_2226).
(8S)-3',8-Cyclo-7,8-dihydroguanosine 5'-triphosphate => Precursor Z. (8S)-3',8-Cyclo-7,8-dihydroguanosine 5'-triphosphate + H2O <=> Precursor Z + Diphosphate (R11372, EC 4.6.1.17). Catalysed by cyclic pyranopterin monophosphate synthase: moaC (M013TW_2232).
Molybdopterin => Adenylated molybdopterin. ATP + Molybdopterin <=> Diphosphate + Adenylated molybdopterin (R09726, EC 2.7.7.75). Catalysed by molybdopterin adenylyltransferase: M013TW_2233.
8-Amino-7-(carboxyamino)nonanoate => Dethiobiotin. 8-Amino-7-(carboxyamino)nonanoate + ATP <=> Dethiobiotin + ADP + Orthophosphate (R12934, EC 6.3.3.3). Catalysed by dethiobiotin synthetase: bioD.
N6-(1,2-Dicarboxyethyl)-AMP => AMP. N6-(1,2-Dicarboxyethyl)-AMP <=> Fumarate + AMP (R01083, EC 4.3.2.2). Catalysed by adenylosuccinate lyase: purB (M013TW_1945).
[Lipoyl-carrier protein E2]-N6-octanoyl-L-lysine => Enzyme N6-(dihydrolipoyl)lysine. [Lipoyl-carrier protein E2]-N6-octanoyl-L-lysine + [Fe-S] cluster scaffold protein carrying a [4Fe-4S]2+ cluster + 2 S-Adenosyl-L-methionine + 2 Reduced [2Fe-2S] ferredoxin + 8 H+ <=> Enzyme N6-(dihydrolipoyl)lysine + [Fe-S] cluster scaffold protein + 2 Hydrogen sulfide + 4 Fe2+ + 2 L-Methionine + 2 5'-Deoxyadenosine + 2 Oxidized [2Fe-2S] ferredoxin (R12423, EC 2.8.1.8). Catalysed by lipoyl synthase: lipA.
D-Ribose 5-phosphate + D-Glyceraldehyde 3-phosphate + L-Glutamine => Pyridoxal phosphate. D-Ribose 5-phosphate + D-Glyceraldehyde 3-phosphate + L-Glutamine <=> Pyridoxal phosphate + L-Glutamate + 3 H2O + Orthophosphate (R10089, EC 4.3.3.6). Catalysed by pyridoxal 5'-phosphate synthase pdxS subunit: pdxS (M013TW_0503); pyridoxal 5'-phosphate synthase pdxT subunit: pdxT (M013TW_0504).
7,8-Dihydroneopterin 3'-triphosphate => 7,8-Dihydroneopterin. 7,8-Dihydroneopterin 3'-triphosphate + 3 H2O <=> 7,8-Dihydroneopterin + 3 Orthophosphate (R04620, EC 3.1.3.1). Catalysed by alkaline phosphatase: M013TW_2606.
Chorismate => 4-Amino-4-deoxychorismate. Chorismate + L-Glutamine <=> 4-Amino-4-deoxychorismate + L-Glutamate (R01716, EC 2.6.1.85). Catalysed by para-aminobenzoate synthetase component II: M013TW_0699.
GTP => 7,8-Dihydroneopterin 3'-triphosphate. GTP + H2O <=> 7,8-Dihydroneopterin 3'-triphosphate + Formate (R00424, EC 3.5.4.16). Catalysed by GTP cyclohydrolase IB: M013TW_0554.
7,8-Dihydroneopterin 3'-triphosphate => 6-Pyruvoyltetrahydropterin. 7,8-Dihydroneopterin 3'-triphosphate <=> 6-Pyruvoyltetrahydropterin + Triphosphate (R04286, EC 4.2.3.12). Catalysed by 6-pyruvoyltetrahydropterin/6-carboxytetrahydropterin synthase: queD (M013TW_0697).
Thiamine => 5-(2-Hydroxyethyl)-4-methylthiazole + 4-Amino-5-hydroxymethyl-2-methylpyrimidine. Thiamine + H2O <=> 4-Amino-5-hydroxymethyl-2-methylpyrimidine + 5-(2-Hydroxyethyl)-4-methylthiazole + H+ (R02133, EC 3.5.99.2). Catalysed by thiaminase (transcriptional activator TenA): tenA (M013TW_2052).
4-Amino-5-hydroxymethyl-2-methylpyrimidine => 4-Amino-2-methyl-5-(phosphooxymethyl)pyrimidine. ATP + 4-Amino-5-hydroxymethyl-2-methylpyrimidine <=> ADP + 4-Amino-2-methyl-5-(phosphooxymethyl)pyrimidine (R03471, EC 2.7.1.49). Catalysed by hydroxymethylpyrimidine/phosphomethylpyrimidine kinase: thiD.
5-(2-Hydroxyethyl)-4-methylthiazole => 4-Methyl-5-(2-phosphooxyethyl)thiazole. ATP + 5-(2-Hydroxyethyl)-4-methylthiazole <=> ADP + 4-Methyl-5-(2-phosphooxyethyl)thiazole (R04448, EC 2.7.1.50). Catalysed by hydroxyethylthiazole kinase: thiM (M013TW_2050).
Enzyme N6-(dihydrolipoyl)lysine <=> Enzyme N6-(lipoyl)lysine. Enzyme N6-(dihydrolipoyl)lysine + NAD+ <=> Enzyme N6-(lipoyl)lysine + NADH + H+ (R07618, EC 1.8.1.4). Catalysed by dihydrolipoyl dehydrogenase: lpdA (M013TW_1028), lpdA (M013TW_1534).
Pyridoxal <=> Pyridoxal phosphate. ATP + Pyridoxal <=> ADP + Pyridoxal phosphate (R00174, EC 2.7.1.35). Catalysed by pyridoxine kinase: thiD (M013TW_0567).
Pyridoxine <=> Pyridoxine phosphate. ATP + Pyridoxine <=> ADP + Pyridoxine phosphate (R01909, EC 2.7.1.35). Catalysed by pyridoxine kinase: thiD.
Octanoic acid => [Lipoyl-carrier protein E2]-N6-octanoyl-L-lysine. ATP + Octanoic acid + Lipoyl-carrier protein E2 <=> [Lipoyl-carrier protein E2]-N6-octanoyl-L-lysine + AMP + Diphosphate (R12429, EC 6.3.1.20). Catalysed by lipoate---protein ligase: M013TW_0956.

Other genes on the map
folK (M013TW_0488): 2-amino-4-hydroxy-6-hydroxymethyldihydropteridine diphosphokinase [K00950; EC 2.7.6.3]

Name of this pathway: Biosynthesis of cofactors - Staphylococcus aureus subsp. aureus M013 (CA-MRSA)
KEGG pathway suu01240
Class: Pathway map

Modules complete in this genome
Riboflavin biosynthesis, plants and bacteria, GTP => riboflavin/FMN/FAD (M00125)
Adenine ribonucleotide biosynthesis, IMP => ADP,ATP (M00049)
Menaquinone biosynthesis, chorismate (+ polyprenyl-PP) => menaquinol (M00116)
Pantothenate biosynthesis, valine/L-aspartate => pantothenate (M00119)
Coenzyme A biosynthesis, pantothenate => CoA (M00120)
Biotin biosynthesis, pimeloyl-ACP/CoA => biotin (M00123)
Biotin biosynthesis, BioW pathway, pimelate => pimeloyl-CoA => biotin (M00577)
Lipoic acid biosynthesis, animals and bacteria, octanoyl-ACP => dihydrolipoyl-H => dihydrolipoyl-E2 (M00883)
Pyridoxal phosphate biosynthesis, R5P + glyceraldehyde-3P + glutamine => pyridoxal-P (M00916)
